916.0 (lanl/friendlyNets): Pyrimidine metabolism
Organism: Nitrosomonas eutropha
31 reactions and 21 genes.
The model file names no subsystems; reactions are grouped by the subsystem or pathway that their identifiers have in BiGG, VMH, KEGG or MetaCyc, so a group may be only a fragment of its pathway.

1. ATP:CMP phosphotransferase (rxn00364_c0), EC 2.7.4.14, 2.7.4.25
   CMP + ATP + H+ ⇌ CDP + ADP  (cytosol)
   Genes: SFU55859.1

2. 2'-Deoxycytidine diphosphate:oxidized-thioredoxin 2'-oxidoreductase (rxn06076_c0), EC 1.17.4.1
   CDP + trdrd → H2O + dCDP + trdox  (cytosol)
   Genes: SFU61614.1 or SFU61634.1

3. ATP:dCDP phosphotransferase (rxn01673_c0), EC 2.7.4.6
   dCDP + ATP ⇌ dCTP + ADP  (cytosol)
   Genes: SFU56955.1

4. dCTP aminohydrolase (rxn01672_c0), EC 3.5.4.13
   H2O + H+ + dCTP → NH3 + dUTP  (cytosol)
   Genes: SFU29356.1

5. ATP:dUDP phosphotransferase (rxn01678_c0), EC 2.7.4.6
   dUDP + ATP ⇌ dUTP + ADP  (cytosol)
   Genes: SFU56955.1

6. dUTP nucleotidohydrolase (rxn01519_c0), EC 3.6.1.19, 3.6.1.23
   H2O + dUTP → PPi + 2 H+ + dUMP  (cytosol)
   Genes: SFU35319.1

7. ATP:dUMP phosphotransferase (rxn01517_c0), EC 2.7.4.4, 2.7.4.9
   dUMP + ATP + H+ ⇌ ADP + dUDP  (cytosol)
   Genes: SFU75251.1

8. 2'-Deoxyuridine 5'-monophosphate phosphohydrolase (rxn01521_c0), EC 3.1.3.5
   H2O + dUMP → Deoxyuridine + Phosphate  (cytosol)
   Genes: SFU82114.1 or SFU82114.1 or SFU28124.1 or SFU82114.1

9. 5,10-Methylenetetrahydrofolate:dUMP C-methyltransferase (rxn01520_c0), EC 2.1.1.45
   5-10-Methylenetetrahydrofolate + dUMP → dTMP + Dihydrofolate  (cytosol)
   Genes: SFU44346.1

10. Thymidylate 5'-phosphohydrolase (rxn01145_c0), EC 3.1.3.35, 3.1.3.5
   dTMP + H2O → Thymidine + Phosphate  (cytosol)
   Genes: SFU82114.1 or SFU28124.1 or SFU82114.1

11. ATP:dTMP phosphotransferase (rxn01513_c0), EC 2.7.4.12, 2.7.4.13, 2.7.4.9
   ATP + H+ + dTMP ⇌ ADP + dTDP  (cytosol)
   Genes: SFU75251.1

12. ATP:dTDP phosphotransferase (rxn01512_c0), EC 2.7.4.6
   ATP + dTDP ⇌ ADP + TTP  (cytosol)
   Genes: SFU56955.1

13. ATP:dCMP phosphotransferase (rxn01219_c0), EC 2.7.4.14, 2.7.4.25
   dCMP + ATP + H+ ⇌ ADP + dCDP  (cytosol)
   Genes: SFU55859.1

14. NADPH:oxidized-thioredoxin oxidoreductase (rxn05289_c0), EC 1.6.4.5, 1.8.1.9
   NADPH + H+ + trdox ⇌ NADP + trdrd  (cytosol)
   Genes: SFU70491.1

15. 2'-Deoxyuridine 5'-diphosphate:oxidized-thioredoxin 2'-oxidoreductase (rxn06075_c0), EC 1.17.4.1
   UDP + trdrd → H2O + dUDP + trdox  (cytosol)
   Genes: SFU61614.1 or SFU61634.1

16. ATP:CDP phosphotransferase (rxn00409_c0), EC 2.7.4.6
   ATP + CDP ⇌ ADP + CTP  (cytosol)
   Genes: SFU56955.1

17. CTP aminohydrolase (rxn00407_c0), EC 3.5.4.13
   H2O + CTP + H+ → NH3 + UTP  (cytosol)
   Genes: SFU29356.1

18. UTP:L-glutamine amido-ligase (ADP-forming) (rxn00412_c0), EC 6.3.4.2
   H2O + ATP + L-Glutamine + UTP → ADP + Phosphate + L-Glutamate + CTP + 2 H+  (cytosol)
   Genes: SFU61294.1

19. UTP:ammonia ligase(ADP-forming) (rxn00410_c0), EC 6.3.4.2
   ATP + NH3 + UTP → ADP + Phosphate + CTP + 2 H+  (cytosol)
   Genes: SFU61294.1

20. ATP:UDP phosphotransferase (rxn00117_c0), EC 2.7.4.6
   ATP + UDP ⇌ ADP + UTP  (cytosol)
   Genes: SFU56955.1

21. ATP:2'-deoxy-5-hydroxymethylcytidine-5'-diphosphate phosphotransferase (rxn00107_c0), EC 2.7.4.6
   2'-Deoxy-5-hydroxymethylcytidine-5'-diphosphate + ATP → 2'-Deoxy-5-hydroxymethylcytidine-5'-triphosphate + ADP  (cytosol)
   Genes: SFU56955.1

22. 2'-Deoxycytidine 5'-monophosphate phosphohydrolase (rxn01218_c0), EC 3.1.3.-, 3.1.3.5
   H2O + dCMP → Deoxycytidine + Phosphate  (cytosol)
   Genes: SFU82114.1 or SFU82114.1 or SFU28124.1

23. Orotidine-5'-phosphate:diphosphate phospho-alpha-D-ribosyl-transferase (rxn01362_c0), EC 2.4.2.10
   PRPP + Orotate → PPi + H+ + Orotidylic acid  (cytosol)
   Genes: SFU71295.1

24. orotidine-5'-phosphate carboxy-lyase (UMP-forming) (rxn00710_c0), EC 4.1.1.23
   Orotidylic acid + H+ → UMP + CO2  (cytosol)
   Genes: SFU55907.1

25. Uridine 5'-monophosphate phosphohydrolase (rxn00708_c0), EC 3.1.3.5
   H2O + UMP → Uridine + Phosphate  (cytosol)
   Genes: SFU82114.1 or SFU82114.1 or SFU28124.1

26. ATP:UMP phosphotransferase (rxn00119_c0), EC 2.7.4.14, 2.7.4.22, 2.7.4.4
   ATP + H+ + UMP ⇌ ADP + UDP  (cytosol)
   Genes: SFU70970.1

27. (S)-Dihydroorotate amidohydrolase (rxn01465_c0), EC 3.5.2.3
   H2O + S-Dihydroorotate ⇌ N-Carbamoyl-L-aspartate + H+  (cytosol)
   Genes: SFU64545.1 or SFU50061.1

28. Cytidine-5'-monophosphate phosphohydrolase (rxn00363_c0), EC 3.1.3.5, 3.1.3.91
   H2O + CMP → Cytidine + Phosphate  (cytosol)
   Genes: SFU82114.1 or SFU28124.1 or SFU82114.1

29. UMP:diphosphate phospho-alpha-D-ribosyltransferase (rxn00711_c0), EC 2.4.2.9
   Uracil + PRPP → PPi + H+ + UMP  (cytosol)
   Genes: SFU64510.1

30. hydrogen-carbonate:L-glutamine amido-ligase (ADP-forming, carbamate-phosphorylating) (rxn00414_c0), EC 6.3.5.5
   H2O + 2 ATP + L-Glutamine + H2CO3 → 2 ADP + Phosphate + L-Glutamate + 2 H+ + Carbamoylphosphate  (cytosol)
   Genes: SFU64594.1 and SFU64577.1

31. Carbamoyl-phosphate:L-aspartate carbamoyltransferase (rxn01018_c0), EC 2.1.3.2
   L-Aspartate + Carbamoylphosphate → Phosphate + H+ + N-Carbamoyl-L-aspartate  (cytosol)
   Genes: SFU64526.1

Genes: SFU55859.1, SFU56955.1, SFU82114.1, SFU28124.1, SFU55907.1, SFU71295.1, SFU64545.1, SFU50061.1, SFU64510.1, SFU61294.1, SFU64526.1, SFU29356.1, SFU64594.1, SFU64577.1, SFU75251.1, SFU61614.1, SFU61634.1, SFU70970.1, SFU35319.1, SFU70491.1, SFU44346.1